AGORA2 Acinetobacter pittii TG6411: Inositol phosphate metabolism
Organism: Acinetobacter pittii TG6411
8 reactions and 15 genes.

1. 1-Phosphatidyl-1D-Myo-Inositol-3, 4-Bisphosphate 4-Phosphohydrolase (HMR_6549), EC 3.1.3.66
   H2O + 1-phosphatidyl-1D-myo-inositol 3,4-bisphosphate(5-) => 1-phosphatidyl-1D-myo-inositol 3-phosphate(3-) + phosphate  (cytosol)
   Genes: B801_RS0109745
   Rhea 17196; KEGG R07299

2. Inositol-1, 4, 5-Trisphosphate 3-Kinase (MI145PK)
   ATP + 1D-myo-inositol 1,4,5-trisphosphate(6-) => ADP + H+ + 1D-myo-inositol 1,3,4,5-tetrakisphosphate(8-)  (cytosol)
   Genes: B801_RS0109550 or WP_002121338.1
   MetaNetX MNXR101564

3. Myo-Inositol 1-Phosphatase (MI1PP), EC 3.1.3.25
   H2O + 1D-myo-inositol 1-phosphate(2-) => myo-inositol + phosphate  (cytosol)
   Genes: B801_RS0118315
   Rhea 27673; KEGG R01185; MetaNetX MNXR101570

4. Inositol-3, 4-Bisphosphate 4-Phosphatase (MI34PP), EC 3.1.3.66
   H2O + 1D-myo-Inositol 3,4-bisphosphate => 1D-myo-inositol 3-phosphate(2-) + phosphate  (cytosol)
   Genes: B801_RS0109745
   MetaNetX MNXR100776

5. Myo-Inositol 3-Phosphatase (MI3PP), EC 3.1.3.25
   H2O + 1D-myo-inositol 3-phosphate(2-) => myo-inositol + phosphate  (cytosol)
   Genes: B801_RS0118315
   Rhea 30742; KEGG R01187; MetaNetX MNXR101574

6. Myo-Inositol 4-Phosphatase (MI4PP), EC 3.1.3.25
   H2O + 1D-myo-inositol 4-phosphate(2-) => myo-inositol + phosphate  (cytosol)
   Genes: B801_RS0118315
   Rhea 30738; KEGG R01186; MetaNetX MNXR101579

7. myo-Inositol-hexakisphosphate 6-phosphohydrolase (MINOHPPH)
   H2O + myo-inositol hexakisphosphate(12-) <=> myo-inositol 1,3,4,5,6-pentakisphosphate(10-) + phosphate  (cytosol)
   Genes: B801_RS0117970 or B801_RS0105435 or B801_RS0115940 or B801_RS0107515 or WP_017399969.1 or WP_017400224.1 or B801_RS0113780 or WP_017399269.1 or WP_005804373.1 or B801_RS0103285

8. ATP:1-phosphatidyl-1D-myo-inositol-4-phosphate 5-phosphotransferase (PMIPPT)
   ATP + 1-phosphatidyl-1D-myo-inositol 4-phosphate(3-) <=> ADP + H+ + phosphatidylinositol 4,5-bisphosphate  (cytosol)
   Genes: WP_002116987.1